ecModel (SysBioChalmers/EnzymeConstrained_humanModels): Bile acid biosynthesis (part 2 of 4)
Organism: Homo sapiens
571 reactions and 99 genes.

157. (No1)
   1.8769e-05 prot_P09110 [extracellular] + pmet_HMR_1652 [peroxisome] → choloyl-CoA [peroxisome] + propanoyl-CoA [peroxisome]
   Genes: ACAA1

158. (No1)
   choloyl-CoA [peroxisome] + H2O [peroxisome] + 1.5964e-07 prot_O14734 [extracellular] → cholate [peroxisome] + CoA [peroxisome] + H+ [peroxisome]
   Genes: ACOT8

159. (No1)
   choloyl-CoA [peroxisome] + taurine [peroxisome] + 8.4175e-07 prot_Q14032 [extracellular] → CoA [peroxisome] + taurocholate [peroxisome]
   Genes: BAAT

160. Bile Acid Coenzyme A: Amino Acid N-Acyltransferase (No1)
   choloyl-CoA [peroxisome] + glycine [peroxisome] + 8.4175e-07 prot_Q14032 [extracellular] → CoA [peroxisome] + glycocholate [peroxisome]
   Genes: BAAT

161. Propanoyl Coenzyme A:Acetyl Coenzyme A C-Acyltransferase Bile Acid Biosynthesis, EC 2.3.1.16
   chenodeoxycholoyl-CoA + 4 H+ + propanoyl-CoA → 25(R)DHCA-CoA + CoA + H2O  (peroxisome)
   Genes: (HADHB and ACAA2) or (ACAA1 and HADHB) Closed in the default model.

162. (No1)
   25(R)DHCA-CoA [peroxisome] + 4.5612e-06 prot_Q9UHK6 [extracellular] → 25(S)DHCA-CoA [peroxisome]
   Genes: AMACR

163. (No1)
   25(S)DHCA-CoA [peroxisome] + O2 [peroxisome] + 6.797e-06 prot_Q99424 [extracellular] → 3alpha,7alpha-dihydroxy-5beta-cholest-24-enoyl-CoA [peroxisome] + H2O2 [peroxisome]
   Genes: ACOX2

164. (No1)
   3alpha,7alpha-dihydroxy-5beta-cholest-24-enoyl-CoA [peroxisome] + H2O [peroxisome] + 3.858e-09 prot_Q08426 [extracellular] + 3.858e-09 prot_P09110 [extracellular] + 3.858e-09 prot_P51659 [extracellular] → (24R,25R)3alpha,7alpha,24-trihydroxy-5beta-cholestanoyl-CoA [peroxisome]
   Genes: ACAA1 and EHHADH and HSD17B4

165. (No1)
   (24R,25R)3alpha,7alpha,24-trihydroxy-5beta-cholestanoyl-CoA [peroxisome] + NAD+ [peroxisome] + 1.5288e-07 prot_Q08426 [extracellular] + 1.5288e-07 prot_P09110 [extracellular] + 1.5288e-07 prot_P51659 [extracellular] → 3alpha,7alpha-dihydroxy-24-oxo-5beta-cholestanoyl coa [peroxisome] + H+ [peroxisome] + NADH [peroxisome]
   Genes: ACAA1 and EHHADH and HSD17B4

166. (arm)
   3alpha,7alpha-dihydroxy-24-oxo-5beta-cholestanoyl coa + CoA → pmet_HMR_1710  (peroxisome)
   Genes: ACAA1 or SCP2 or MYO5B

167. (No1)
   1.8769e-05 prot_P09110 [extracellular] + pmet_HMR_1710 [peroxisome] → chenodeoxycholoyl-CoA [peroxisome] + propanoyl-CoA [peroxisome]
   Genes: ACAA1

168. (arm)
   chenodeoxycholoyl-CoA + H2O → pmet_HMR_1716  (peroxisome)
   Genes: ACOT7 or ACOT2 or BAAT or ACOT4 or ACOT1 or ACOT6

169. (No1)
   8.4175e-07 prot_O00154 [extracellular] + pmet_HMR_1716 [peroxisome] → chenodiol [peroxisome] + CoA [peroxisome] + H+ [peroxisome]
   Genes: ACOT7

170. (No2)
   8.4175e-07 prot_P49753 [extracellular] + pmet_HMR_1716 [peroxisome] → chenodiol [peroxisome] + CoA [peroxisome] + H+ [peroxisome]
   Genes: ACOT2

171. (No3)
   8.4175e-07 prot_Q14032 [extracellular] + pmet_HMR_1716 [peroxisome] → chenodiol [peroxisome] + CoA [peroxisome] + H+ [peroxisome]
   Genes: BAAT

172. (No4)
   8.4175e-07 prot_Q8N9L9 [extracellular] + pmet_HMR_1716 [peroxisome] → chenodiol [peroxisome] + CoA [peroxisome] + H+ [peroxisome]
   Genes: ACOT4

173. (No5)
   8.4175e-07 prot_Q86TX2 [extracellular] + pmet_HMR_1716 [peroxisome] → chenodiol [peroxisome] + CoA [peroxisome] + H+ [peroxisome]
   Genes: ACOT1

174. (No6)
   1.5964e-07 prot_Q3I5F7 [extracellular] + pmet_HMR_1716 [peroxisome] → chenodiol [peroxisome] + CoA [peroxisome] + H+ [peroxisome]
   Genes: ACOT6

175. (No1)
   chenodeoxycholoyl-CoA [peroxisome] + taurine [peroxisome] + 8.4175e-07 prot_Q14032 [extracellular] → CoA [peroxisome] + taurochenodeoxycholate [peroxisome]
   Genes: BAAT

176. Bile Acid Coenzyme A: Amino Acid N-Acyltransferase (No1)
   chenodeoxycholoyl-CoA [peroxisome] + glycine [peroxisome] + 8.4175e-07 prot_Q14032 [extracellular] → CoA [peroxisome] + glycochenodeoxycholate [peroxisome]
   Genes: BAAT

177. (No2)
   9.4162e-06 prot_P22307 [extracellular] + pmet_HMR_1710 [peroxisome] → chenodeoxycholoyl-CoA [peroxisome] + propanoyl-CoA [peroxisome]
   Genes: SCP2

178. (No3)
   1.8769e-05 prot_Q9ULV0 [extracellular] + pmet_HMR_1710 [peroxisome] → chenodeoxycholoyl-CoA [peroxisome] + propanoyl-CoA [peroxisome]
   Genes: MYO5B

179. Hydroxysteroid (17-Beta) Dehydrogenase 4 (No1)
   (24R,25R)3alpha,7alpha,24-trihydroxy-5beta-cholestanoyl-CoA [peroxisome] + 2 H+ [peroxisome] + 2 NADPH [peroxisome] + O2 [peroxisome] + 1.4172e-06 prot_P51659 [extracellular] → 3alpha,7alpha-dihydroxy-5beta-cholest-24-enoyl-CoA [peroxisome] + 3 H2O [peroxisome] + 2 NADP+ [peroxisome]
   Genes: HSD17B4

180. Acyl-Coenzyme A Oxidase 2, Branched Chain (No1)
   3alpha,7alpha-dihydroxy-5beta-cholest-24-enoyl-CoA [peroxisome] + FADH2 [peroxisome] + 0.5 O2 [peroxisome] + 6.797e-06 prot_Q99424 [extracellular] → (24R,25R)3alpha,7alpha,24-trihydroxy-5beta-cholestanoyl-CoA [peroxisome] + FAD [peroxisome]
   Genes: ACOX2

181. Peroxisomal Thiolase 2 (No1)
   7 3alpha,7alpha-dihydroxy-5beta-cholest-24-enoyl-CoA [peroxisome] + 3 CO2 [peroxisome] + 8 CoA [peroxisome] + 2 H2O [peroxisome] + 7.533e-05 prot_P22307 [extracellular] → 8 propanoyl-CoA [peroxisome] + 7 Chenodeoxyglycocholoyl Coenzyme A [peroxisome]
   Genes: SCP2

182. Bile Acid Coenzyme A: Amino Acid N-Acyltransferase (No1)
   glycine [peroxisome] + Chenodeoxyglycocholoyl Coenzyme A [peroxisome] + 8.4175e-07 prot_Q14032 [extracellular] → CoA [peroxisome] + glycochenodeoxycholate [peroxisome]
   Genes: BAAT

183. (reversible) (No1)
   25(S)DHCA-CoA [peroxisome] + 4.5612e-06 prot_Q9UHK6 [extracellular] → 25(R)DHCA-CoA [peroxisome]
   Genes: AMACR

184. Alpha-Methylacyl Coenzyme A Racemase (Reductase) (No1)
   25(R)DHCA-CoA [peroxisome] + 0.5 O2 [peroxisome] + 4.5612e-06 prot_Q9UHK6 [extracellular] → 3alpha,7alpha-dihydroxy-5beta-cholest-24-enoyl-CoA [peroxisome] + H2O [peroxisome]
   Genes: AMACR

185. Propionyl Coenzyme A C2-Trimethyltridecanoyltransferase (No1)
   25(R)DHCA-CoA [peroxisome] + CoA [peroxisome] + O2 [peroxisome] + 9.4162e-06 prot_P22307 [extracellular] → chenodeoxycholoyl-CoA [peroxisome] + H2O [peroxisome] + propanoyl-CoA [peroxisome]
   Genes: SCP2

186. (No2)
   9.4162e-06 prot_P22307 [extracellular] + pmet_HMR_1652 [peroxisome] → choloyl-CoA [peroxisome] + propanoyl-CoA [peroxisome]
   Genes: SCP2

187. (No3)
   1.8769e-05 prot_Q9ULV0 [extracellular] + pmet_HMR_1652 [peroxisome] → choloyl-CoA [peroxisome] + propanoyl-CoA [peroxisome]
   Genes: MYO5B

188. Hydroxysteroid (17-Beta) Dehydrogenase 4 (No1)
   3alpha,7alpha,12alpha-trihydroxy-5beta-cholest-24-enoyl-CoA [peroxisome] + H+ [peroxisome] + NADPH [peroxisome] + O2 [peroxisome] + 1.4172e-06 prot_P51659 [extracellular] → 3alpha,7alpha,12alpha-trihydroxy-5beta-24-oxocholestanoyl-CoA [peroxisome] + H2O [peroxisome] + NADP+ [peroxisome]
   Genes: HSD17B4

189. (No2)
   12.8601 prot_Q15067 [extracellular] + pmet_HMR_1638 [peroxisome] → 3alpha,7alpha,12alpha-trihydroxy-5beta-cholest-24-enoyl-CoA [peroxisome] + FAD [peroxisome] + 2 H2O [peroxisome]
   Genes: ACOX1

190. (arm)
   25(S)THCA-CoA + O2 → pmet_HMR_1639  (peroxisome)
   Genes: ACOX3 or ACOX1

191. (No1)
   12.8601 prot_O15254 [extracellular] + pmet_HMR_1639 [peroxisome] → 3alpha,7alpha,12alpha-trihydroxy-5beta-cholest-24-enoyl-CoA [peroxisome] + H2O2 [peroxisome]
   Genes: ACOX3

192. (No2)
   12.8601 prot_Q15067 [extracellular] + pmet_HMR_1639 [peroxisome] → 3alpha,7alpha,12alpha-trihydroxy-5beta-cholest-24-enoyl-CoA [peroxisome] + H2O2 [peroxisome]
   Genes: ACOX1

193. (No2)
   0.0095785 prot_O14975 [extracellular] + pmet_HMR_1625 [peroxisome] → 25(R)THCA-CoA [peroxisome] + AMP [peroxisome] + PPi [peroxisome]
   Genes: SLC27A2

194. (No1)
   25(R)THCA-CoA [mitochondria] + 4.5612e-06 prot_Q9UHK6 [extracellular] → 25(S)THCA-CoA [mitochondria]
   Genes: AMACR

195. (arm)
   25(S)THCA-CoA + O2 → pmet_HMR_1637  (mitochondria)
   Genes: ACOX3 or ACOX1

196. (No1)
   12.8601 prot_O15254 [extracellular] + pmet_HMR_1637 [mitochondria] → 3alpha,7alpha,12alpha-trihydroxy-5beta-cholest-24-enoyl-CoA [mitochondria] + H2O2 [mitochondria]
   Genes: ACOX3

197. (No2)
   12.8601 prot_Q15067 [extracellular] + pmet_HMR_1637 [mitochondria] → 3alpha,7alpha,12alpha-trihydroxy-5beta-cholest-24-enoyl-CoA [mitochondria] + H2O2 [mitochondria]
   Genes: ACOX1

198. (arm)
   3alpha,7alpha,12alpha-trihydroxy-5beta-24-oxocholestanoyl-CoA + CoA → pmet_HMR_1653  (mitochondria)
   Genes: ACAA1 or SCP2 or MYO5B

199. (No1)
   1.8769e-05 prot_P09110 [extracellular] + pmet_HMR_1653 [mitochondria] → choloyl-CoA [mitochondria] + propanoyl-CoA [mitochondria]
   Genes: ACAA1

200. (No1)
   choloyl-CoA [mitochondria] + H2O [mitochondria] + 1.5964e-07 prot_O14734 [extracellular] → cholate [mitochondria] + CoA [mitochondria] + H+ [mitochondria]
   Genes: ACOT8

201. (arm)
   H2O + propanoyl-CoA → pmet_HMR_3799  (mitochondria)
   Genes: ACOT7 or ACOT2 or BAAT or ACOT4 or ACOT1 or ACOT6

202. (No1)
   8.4175e-07 prot_O00154 [extracellular] + pmet_HMR_3799 [mitochondria] → CoA [mitochondria] + H+ [mitochondria] + propanoate [mitochondria]
   Genes: ACOT7

203. (No2)
   8.4175e-07 prot_P49753 [extracellular] + pmet_HMR_3799 [mitochondria] → CoA [mitochondria] + H+ [mitochondria] + propanoate [mitochondria]
   Genes: ACOT2

204. (No3)
   8.4175e-07 prot_Q14032 [extracellular] + pmet_HMR_3799 [mitochondria] → CoA [mitochondria] + H+ [mitochondria] + propanoate [mitochondria]
   Genes: BAAT

205. (No4)
   8.4175e-07 prot_Q8N9L9 [extracellular] + pmet_HMR_3799 [mitochondria] → CoA [mitochondria] + H+ [mitochondria] + propanoate [mitochondria]
   Genes: ACOT4

206. (No5)
   8.4175e-07 prot_Q86TX2 [extracellular] + pmet_HMR_3799 [mitochondria] → CoA [mitochondria] + H+ [mitochondria] + propanoate [mitochondria]
   Genes: ACOT1

207. (No6)
   1.5964e-07 prot_Q3I5F7 [extracellular] + pmet_HMR_3799 [mitochondria] → CoA [mitochondria] + H+ [mitochondria] + propanoate [mitochondria]
   Genes: ACOT6

208. Propionyl Coenzyme A C2-Trimethyltridecanoyltransferase (reversible) (No1)
   H2O [mitochondria] + propanoyl-CoA [mitochondria] + chenodeoxycholoyl-CoA [mitochondria] + 1.4172e-07 prot_P22307 [extracellular] → CoA [mitochondria] + O2 [mitochondria] + 25(R)DHCA-CoA [mitochondria]
   Genes: SCP2

209. Propionyl Coenzyme A C2-Trimethyltridecanoyltransferase (No1)
   CoA [mitochondria] + O2 [mitochondria] + 25(R)DHCA-CoA [mitochondria] + 9.4162e-06 prot_P22307 [extracellular] → H2O [mitochondria] + propanoyl-CoA [mitochondria] + chenodeoxycholoyl-CoA [mitochondria]
   Genes: SCP2

210. Palmitoyl Coenzyme A Hydrolase (arm)
   H2O + chenodeoxycholoyl-CoA → pmet_RE1835M  (mitochondria)
   Genes: ACOT7 or ACOT2

211. Palmitoyl Coenzyme A Hydrolase (No1)
   8.4175e-07 prot_O00154 [extracellular] + pmet_RE1835M [mitochondria] → CoA [mitochondria] + H+ [mitochondria] + Chenodeoxycholate [mitochondria]
   Genes: ACOT7

212. Palmitoyl Coenzyme A Hydrolase (reversible) (arm)
   CoA + H+ + Chenodeoxycholate → pmet_RE1835M_REV  (mitochondria)
   Genes: ACOT7 or ACOT2

213. Palmitoyl Coenzyme A Hydrolase (reversible) (No1)
   8.4175e-07 prot_O00154 [extracellular] + pmet_RE1835M_REV [mitochondria] → H2O [mitochondria] + chenodeoxycholoyl-CoA [mitochondria]
   Genes: ACOT7

214. Palmitoyl Coenzyme A Hydrolase (reversible) (No2)
   8.4175e-07 prot_P49753 [extracellular] + pmet_RE1835M_REV [mitochondria] → H2O [mitochondria] + chenodeoxycholoyl-CoA [mitochondria]
   Genes: ACOT2

215. Palmitoyl Coenzyme A Hydrolase (No2)
   8.4175e-07 prot_P49753 [extracellular] + pmet_RE1835M [mitochondria] → CoA [mitochondria] + H+ [mitochondria] + Chenodeoxycholate [mitochondria]
   Genes: ACOT2

216. (No2)
   9.4162e-06 prot_P22307 [extracellular] + pmet_HMR_1653 [mitochondria] → choloyl-CoA [mitochondria] + propanoyl-CoA [mitochondria]
   Genes: SCP2

217. (No3)
   1.8769e-05 prot_Q9ULV0 [extracellular] + pmet_HMR_1653 [mitochondria] → choloyl-CoA [mitochondria] + propanoyl-CoA [mitochondria]
   Genes: MYO5B

218. (arm)
   ATP + choloyl-CoA + H2O → pmet_HMR_1659  (cytosol)
   Genes: IDH3G or PDZD4 or ABCD1 or SLC6A8 or PNCK or DUSP9 or SSR4 or SRPK3 or BCAP31 or PLXNB3 or L1CAM

219. (No1)
   2.8058e-05 prot_P51553 [extracellular] + pmet_HMR_1659 [cytosol] → ADP [cytosol] + choloyl-CoA [peroxisome] + H+ [cytosol] + Pi [cytosol]
   Genes: IDH3G

220. (No2)
   pmet_HMR_1659 [cytosol] + 2.8058e-05 prot_Q76G19 [extracellular] → ADP [cytosol] + choloyl-CoA [peroxisome] + H+ [cytosol] + Pi [cytosol]
   Genes: PDZD4

221. (No3)
   pmet_HMR_1659 [cytosol] + 2.8058e-05 prot_P33897 [extracellular] → ADP [cytosol] + choloyl-CoA [peroxisome] + H+ [cytosol] + Pi [cytosol]
   Genes: ABCD1

222. (No4)
   pmet_HMR_1659 [cytosol] + 2.8058e-05 prot_P48029 [extracellular] → ADP [cytosol] + choloyl-CoA [peroxisome] + H+ [cytosol] + Pi [cytosol]
   Genes: SLC6A8

223. (No5)
   pmet_HMR_1659 [cytosol] + 2.8058e-05 prot_Q6P2M8 [extracellular] → ADP [cytosol] + choloyl-CoA [peroxisome] + H+ [cytosol] + Pi [cytosol]
   Genes: PNCK

224. (No6)
   1.0767e-06 prot_Q99956 [extracellular] + pmet_HMR_1659 [cytosol] → ADP [cytosol] + choloyl-CoA [peroxisome] + H+ [cytosol] + Pi [cytosol]
   Genes: DUSP9

225. (No7)
   pmet_HMR_1659 [cytosol] + 2.8058e-05 prot_P51571 [extracellular] → ADP [cytosol] + choloyl-CoA [peroxisome] + H+ [cytosol] + Pi [cytosol]
   Genes: SSR4

226. (No8)
   pmet_HMR_1659 [cytosol] + 1.7361 prot_Q9UPE1 [extracellular] → ADP [cytosol] + choloyl-CoA [peroxisome] + H+ [cytosol] + Pi [cytosol]
   Genes: SRPK3

227. (No9)
   pmet_HMR_1659 [cytosol] + 2.8058e-05 prot_P51572 [extracellular] → ADP [cytosol] + choloyl-CoA [peroxisome] + H+ [cytosol] + Pi [cytosol]
   Genes: BCAP31

228. (No10)
   pmet_HMR_1659 [cytosol] + 2.8058e-05 prot_Q9ULL4 [extracellular] → ADP [cytosol] + choloyl-CoA [peroxisome] + H+ [cytosol] + Pi [cytosol]
   Genes: PLXNB3

229. (No11)
   pmet_HMR_1659 [cytosol] + 2.8058e-05 prot_P32004 [extracellular] → ADP [cytosol] + choloyl-CoA [peroxisome] + H+ [cytosol] + Pi [cytosol]
   Genes: L1CAM

230. (No1)
   choloyl-CoA [cytosol] + H2O [cytosol] + 1.5964e-07 prot_O14734 [extracellular] → cholate [cytosol] + CoA [cytosol] + H+ [cytosol]
   Genes: ACOT8

231. (No1)
   cholate [cytosol] + H2O [cytosol] + NADP+ [cytosol] + 0.0023148 prot_P22680 [extracellular] → 3alpha,12alpha-dihydroxy-5beta-cholanate [cytosol] + H+ [cytosol] + NADPH [cytosol] + O2 [cytosol]
   Genes: CYP7A1

232. 3-dehydrocholic acid formation (No1)
   cholate [cytosol] + H+ [cytosol] + NADPH [cytosol] + O2 [cytosol] + 2.1786e-05 prot_P08684 [extracellular] → 2 H2O [cytosol] + NADP+ [cytosol] + 3-Dehydrocholic acid; 3oxo-7alpha,12alpha-Dihydroxy-5beta-cholan-24-oic acid [cytosol]
   Genes: CYP3A4

233. UDP-Glucuronosyltransferase (UGT) cytosolic (cholic acid) (No1)
   cholate [cytosol] + UDP-glucuronate [cytosol] + 1.9399e-07 prot_Q9Y4X1 [extracellular] → UDP [cytosol] + Cholic acid-24glucuronide, CA-24G [cytosol]
   Genes: UGT2A1

234. (arm)
   3alpha,7alpha-dihydroxy-5beta-cholestanate + ATP + CoA → pmet_HMR_1699  (endoplasmic reticulum)
   Genes: SLC27A5 or SLC27A2

235. (No1)
   0.00017815 prot_Q9Y2P5 [extracellular] + pmet_HMR_1699 [endoplasmic reticulum] → 25(R)DHCA-CoA [endoplasmic reticulum] + AMP [endoplasmic reticulum] + PPi [endoplasmic reticulum]
   Genes: SLC27A5

236. Alpha-Methylacyl Coenzyme A Racemase (Reductase) (No1)
   25(R)DHCA-CoA [endoplasmic reticulum] + 0.5 O2 [endoplasmic reticulum] + 4.5612e-06 prot_Q9UHK6 [extracellular] → H2O [endoplasmic reticulum] + 3alpha,7alpha-dihydroxy-5beta-cholest-24-enoyl-CoA [endoplasmic reticulum]
   Genes: AMACR

237. (No2)
   0.0095785 prot_O14975 [extracellular] + pmet_HMR_1699 [endoplasmic reticulum] → 25(R)DHCA-CoA [endoplasmic reticulum] + AMP [endoplasmic reticulum] + PPi [endoplasmic reticulum]
   Genes: SLC27A2

238. (arm)
   3alpha,7alpha-dihydroxy-5beta-cholestanate + ATP + CoA → pmet_HMR_1700  (peroxisome)
   Genes: SLC27A5 or SLC27A2

239. (No1)
   0.00017815 prot_Q9Y2P5 [extracellular] + pmet_HMR_1700 [peroxisome] → 25(R)DHCA-CoA [peroxisome] + AMP [peroxisome] + PPi [peroxisome]
   Genes: SLC27A5

240. (No2)
   0.0095785 prot_O14975 [extracellular] + pmet_HMR_1700 [peroxisome] → 25(R)DHCA-CoA [peroxisome] + AMP [peroxisome] + PPi [peroxisome]
   Genes: SLC27A2

241. (No1)
   cholesterol [cytosol] + H+ [cytosol] + NADPH [cytosol] + O2 [cytosol] + 0.0025253 prot_Q9Y6A2 [extracellular] → 24-hydroxycholesterol [cytosol] + H2O [cytosol] + NADP+ [cytosol]
   Genes: CYP46A1

242. (No1)
   24-hydroxycholesterol [cytosol] + H+ [cytosol] + NADPH [cytosol] + O2 [cytosol] + 0.00010808 prot_Q9NYL5 [extracellular] → cholest-5-ene-3beta,7alpha,24(S)-triol [cytosol] + H2O [cytosol] + NADP+ [cytosol]
   Genes: CYP39A1

243. (No1)
   cholest-5-ene-3beta,7alpha,24(S)-triol [cytosol] + NAD+ [cytosol] + 0.0015753 prot_Q9H2F3 [extracellular] → 4-cholesten-7alpha,24(S)-diol-3-one [cytosol] + H+ [cytosol] + NADH [cytosol]
   Genes: HSD3B7

244. (No1)
   4-cholesten-7alpha,24(S)-diol-3-one [cytosol] + H+ [cytosol] + NADPH [cytosol] + O2 [cytosol] + 0.00061492 prot_Q9UNU6 [extracellular] → 4-cholesten-7alpha,12alpha,24(S)-triol-3-one [cytosol] + H2O [cytosol] + NADP+ [cytosol]
   Genes: CYP8B1

245. (No1)
   4-cholesten-7alpha,12alpha,24(S)-triol-3-one [cytosol] + H+ [cytosol] + NADPH [cytosol] + 0.0014245 prot_P51857 [extracellular] → 5beta-cholestan-7alpha,12alpha,24(S)-triol-3-one [cytosol] + NADP+ [cytosol]
   Genes: AKR1D1

246. (No1)
   5beta-cholestan-7alpha,12alpha,24(S)-triol-3-one [cytosol] + H+ [cytosol] + NADPH [cytosol] + 0.0036075 prot_P17516 [extracellular] → 5beta-cholestan-3alpha,7alpha,12alpha,24(S)-tetrol [cytosol] + NADP+ [cytosol]
   Genes: AKR1C4

247. (No1)
   4-cholesten-7alpha,24(S)-diol-3-one [cytosol] + H+ [cytosol] + NADPH [cytosol] + 0.0014245 prot_P51857 [extracellular] → 5beta-cholestan-7alpha,24(S)-diol-3-one [cytosol] + NADP+ [cytosol]
   Genes: AKR1D1

248. (No1)
   5beta-cholestan-7alpha,24(S)-diol-3-one [cytosol] + H+ [cytosol] + NADPH [cytosol] + 0.0036075 prot_P17516 [extracellular] → 5beta-cholestan-3alpha,7alpha,24(S)-triol [cytosol] + NADP+ [cytosol]
   Genes: AKR1C4

249. (No1)
   5beta-cholestan-3alpha,7alpha,12alpha,24(S)-tetrol [mitochondria] + H+ [mitochondria] + NADPH [mitochondria] + O2 [mitochondria] + 0.0038052 prot_Q02318 [extracellular] → 5beta-cholestan-3alpha,7alpha,12alpha,24(S),27-pentol [mitochondria] + H2O [mitochondria] + NADP+ [mitochondria]
   Genes: CYP27A1

250. (No1)
   5beta-cholestan-3alpha,7alpha,12alpha,24(S),27-pentol [mitochondria] + H+ [mitochondria] + NADPH [mitochondria] + O2 [mitochondria] + 0.0038052 prot_Q02318 [extracellular] → 3alpha,7alpha,12alpha,24(S)-tetrahydroxy-5beta-cholestan-27-al [mitochondria] + 2 H2O [mitochondria] + NADP+ [mitochondria]
   Genes: CYP27A1

251. (No1)
   3alpha,7alpha,12alpha,24(S)-tetrahydroxy-5beta-cholestan-27-al [mitochondria] + NADPH [mitochondria] + O2 [mitochondria] + 0.0038052 prot_Q02318 [extracellular] → H2O [mitochondria] + NADP+ [mitochondria] + tetraHCA [mitochondria]
   Genes: CYP27A1

252. (No1)
   5beta-cholestan-3alpha,7alpha,24(S)-triol [mitochondria] + H+ [mitochondria] + NADPH [mitochondria] + O2 [mitochondria] + 0.0038052 prot_Q02318 [extracellular] → 5beta-cholestan-3alpha,7alpha,24(S),27-tetrol [mitochondria] + H2O [mitochondria] + NADP+ [mitochondria]
   Genes: CYP27A1

253. (No1)
   5beta-cholestan-3alpha,7alpha,24(S),27-tetrol [mitochondria] + H+ [mitochondria] + NADPH [mitochondria] + O2 [mitochondria] + 0.0038052 prot_Q02318 [extracellular] → 3alpha,7alpha,24(S)-trihydroxy-5beta-cholestan-27-al [mitochondria] + 2 H2O [mitochondria] + NADP+ [mitochondria]
   Genes: CYP27A1

254. (No1)
   3alpha,7alpha,24(S)-trihydroxy-5beta-cholestan-27-al [mitochondria] + NADPH [mitochondria] + O2 [mitochondria] + 0.0038052 prot_Q02318 [extracellular] → 3,7,24THCA [mitochondria] + H2O [mitochondria] + NADP+ [mitochondria]
   Genes: CYP27A1

255. (arm)
   ATP + CoA + tetraHCA → pmet_HMR_1754  (cytosol)
   Genes: SLC27A5 or SLC27A2

256. (No1)
   0.00017815 prot_Q9Y2P5 [extracellular] + pmet_HMR_1754 [cytosol] → 25(R)TetraHCA-CoA [cytosol] + AMP [cytosol] + PPi [cytosol]
   Genes: SLC27A5

257. (No2)
   0.0095785 prot_O14975 [extracellular] + pmet_HMR_1754 [cytosol] → 25(R)TetraHCA-CoA [cytosol] + AMP [cytosol] + PPi [cytosol]
   Genes: SLC27A2

258. (arm)
   3,7,24THCA + ATP + CoA → pmet_HMR_1756  (cytosol)
   Genes: SLC27A5 or SLC27A2

259. (No1)
   0.00017815 prot_Q9Y2P5 [extracellular] + pmet_HMR_1756 [cytosol] → 3,7,24THCA-CoA [cytosol] + AMP [cytosol] + PPi [cytosol]
   Genes: SLC27A5

260. (No2)
   0.0095785 prot_O14975 [extracellular] + pmet_HMR_1756 [cytosol] → 3,7,24THCA-CoA [cytosol] + AMP [cytosol] + PPi [cytosol]
   Genes: SLC27A2

261. (No1)
   25(R)TetraHCA-CoA [peroxisome] + 4.5612e-06 prot_Q9UHK6 [extracellular] → (24R,25R)3alpha,7alpha,12alpha,24-tetrahydroxy-5beta-cholestanoyl-CoA [peroxisome]
   Genes: AMACR

262. (No1)
   3,7,24THCA-CoA [peroxisome] + 4.5612e-06 prot_Q9UHK6 [extracellular] → (24R,25R)3alpha,7alpha,24-trihydroxy-5beta-cholestanoyl-CoA [peroxisome]
   Genes: AMACR

263. (No1)
   cholesterol [mitochondria] + H+ [mitochondria] + NADPH [mitochondria] + O2 [mitochondria] + 0.023742 prot_Q02318 [extracellular] → 27-hydroxycholesterol [mitochondria] + H2O [mitochondria] + NADP+ [mitochondria]
   Genes: CYP27A1

264. (No1)
   27-hydroxycholesterol [cytosol] + H+ [cytosol] + NADPH [cytosol] + O2 [cytosol] + 0.0084175 prot_O75881 [extracellular] → cholest-5-ene-3beta,7alpha,27-triol [cytosol] + H2O [cytosol] + NADP+ [cytosol]
   Genes: CYP7B1

265. RE2632, EC 2.1.1.13
   cholest-5-ene-3beta,7alpha,27-triol + H+ + 2 NADPH + 2 O2 → 3 H2O + 2 NADP+ + 3beta,7alpha-dihydroxy-5-cholestenoate  (cytosol)

266. RE1829
   NADP+ + 3beta,7alpha-dihydroxy-5-cholestenoate → H+ + NADPH + 7alpha-hydroxy-3-oxo-4-cholestenoic acid  (cytosol)

267. RE1829C (reversible)
   H+ + NADPH + 7alpha-hydroxy-3-oxo-4-cholestenoic acid → NADP+ + 3beta,7alpha-dihydroxy-5-cholestenoate  (cytosol)

268. (No1)
   cholest-5-ene-3beta,7alpha,27-triol [cytosol] + NAD+ [cytosol] + 0.0015753 prot_Q9H2F3 [extracellular] → 4-cholesten-7alpha,27-diol-3-one [cytosol] + H+ [cytosol] + NADH [cytosol]
   Genes: HSD3B7

269. (No1)
   4-cholesten-7alpha,27-diol-3-one [cytosol] + H+ [cytosol] + NADPH [cytosol] + O2 [cytosol] + 0.00061492 prot_Q9UNU6 [extracellular] → 4-cholesten-7alpha,12alpha,27-triol-3-one [cytosol] + H2O [cytosol] + NADP+ [cytosol]
   Genes: CYP8B1

270. (No1)
   4-cholesten-7alpha,12alpha,27-triol-3-one [cytosol] + H+ [cytosol] + NADPH [cytosol] + 0.0014245 prot_P51857 [extracellular] → 5beta-cholestan-7alpha,12alpha,27-triol-3-one [cytosol] + NADP+ [cytosol]
   Genes: AKR1D1

271. (No1)
   5beta-cholestan-7alpha,12alpha,27-triol-3-one [cytosol] + H+ [cytosol] + NADPH [cytosol] + 0.0036075 prot_P17516 [extracellular] → 5beta-cholestane-3alpha,7alpha,12alpha,26-tetrol [cytosol] + NADP+ [cytosol]
   Genes: AKR1C4

272. (No1)
   4-cholesten-7alpha,27-diol-3-one [cytosol] + H+ [cytosol] + NADPH [cytosol] + 0.0014245 prot_P51857 [extracellular] → 5beta-cholestan-7alpha,27-diol-3-one [cytosol] + NADP+ [cytosol]
   Genes: AKR1D1

273. (No1)
   5beta-cholestan-7alpha,27-diol-3-one [cytosol] + H+ [cytosol] + NADPH [cytosol] + 0.0036075 prot_P17516 [extracellular] → 5beta-cholestane-3alpha,7alpha,26-triol [cytosol] + NADP+ [cytosol]
   Genes: AKR1C4

274. (reversible) (arm)
   5beta-cholestane-3alpha,7alpha,26-triol + NAD+ → pmet_HMR_1684_REV  (cytosol)
   Genes: ADHFE1 or ADH6 or ADH1A or ADH7 or ADH1B or ADH5 or ADH4 or ADH1C

275. (reversible) (No1)
   0.0064977 prot_Q8IWW8 [extracellular] + pmet_HMR_1684_REV [cytosol] → 3alpha,7alpha-dihydroxy-5beta-cholestan-26-al [cytosol] + H+ [cytosol] + NADH [cytosol]
   Genes: ADHFE1

276. RE1807, EC 5.3.3.8
   3alpha,7alpha-dihydroxy-5beta-cholestan-26-al + H2O + NADP+ → 3alpha,7alpha-dihydroxy-5beta-cholestanate + 2 H+ + NADPH  (cytosol)

277. RE1807C (reversible), EC 5.3.3.8
   3alpha,7alpha-dihydroxy-5beta-cholestanate + 2 H+ + NADPH → 3alpha,7alpha-dihydroxy-5beta-cholestan-26-al + H2O + NADP+  (cytosol)

278. RE1804C (reversible), EC 1.5.3.11
   3alpha,7alpha-dihydroxy-5beta-cholestan-26-al + H+ + NADH → NAD+ + 5Beta-Cholestane-3Alpha,7Alpha,27-Triol  (cytosol)

279. RE1804, EC 1.5.3.11
   NAD+ + 5Beta-Cholestane-3Alpha,7Alpha,27-Triol → 3alpha,7alpha-dihydroxy-5beta-cholestan-26-al + H+ + NADH  (cytosol)

280. (arm)
   3alpha,7alpha-dihydroxy-5beta-cholestan-26-al + H+ + NADH → pmet_HMR_1684  (cytosol)
   Genes: ADHFE1 or ADH6 or ADH1A or ADH7 or ADH1B or ADH5 or ADH4 or ADH1C

281. (No1)
   0.0064977 prot_Q8IWW8 [extracellular] + pmet_HMR_1684 [cytosol] → 5beta-cholestane-3alpha,7alpha,26-triol [cytosol] + NAD+ [cytosol]
   Genes: ADHFE1

282. (No2)
   3.1281e-05 prot_P28332 [extracellular] + pmet_HMR_1684 [cytosol] → 5beta-cholestane-3alpha,7alpha,26-triol [cytosol] + NAD+ [cytosol]
   Genes: ADH6

283. (No3)
   3.1281e-05 prot_P07327 [extracellular] + pmet_HMR_1684 [cytosol] → 5beta-cholestane-3alpha,7alpha,26-triol [cytosol] + NAD+ [cytosol]
   Genes: ADH1A

284. (No4)
   3.1281e-05 prot_P40394 [extracellular] + pmet_HMR_1684 [cytosol] → 5beta-cholestane-3alpha,7alpha,26-triol [cytosol] + NAD+ [cytosol]
   Genes: ADH7

285. (No5)
   3.1281e-05 prot_P00325 [extracellular] + pmet_HMR_1684 [cytosol] → 5beta-cholestane-3alpha,7alpha,26-triol [cytosol] + NAD+ [cytosol]
   Genes: ADH1B

286. (No6)
   5.4466e-07 prot_P11766 [extracellular] + pmet_HMR_1684 [cytosol] → 5beta-cholestane-3alpha,7alpha,26-triol [cytosol] + NAD+ [cytosol]
   Genes: ADH5

287. (No7)
   3.1281e-05 prot_P08319 [extracellular] + pmet_HMR_1684 [cytosol] → 5beta-cholestane-3alpha,7alpha,26-triol [cytosol] + NAD+ [cytosol]
   Genes: ADH4

288. (No8)
   3.1281e-05 prot_P00326 [extracellular] + pmet_HMR_1684 [cytosol] → 5beta-cholestane-3alpha,7alpha,26-triol [cytosol] + NAD+ [cytosol]
   Genes: ADH1C

289. (arm)
   3alpha,7alpha-dihydroxy-5beta-cholestan-26-al + H2O + NAD+ → pmet_HMR_1692  (cytosol)
   Genes: ALDH3A2 or ALDH2 or ALDH1B1 or ALDH9A1 or ALDH7A1

290. (No1)
   7.9365e-05 prot_P51648 [extracellular] + pmet_HMR_1692 [cytosol] → 3alpha,7alpha-dihydroxy-5beta-cholestanate [cytosol] + 2 H+ [cytosol] + NADH [cytosol]
   Genes: ALDH3A2

291. (arm)
   3alpha,7alpha-dihydroxy-5beta-cholestanate + ATP + CoA → pmet_HMR_1697  (cytosol)
   Genes: SLC27A5 or SLC27A2

292. (No1)
   0.00017815 prot_Q9Y2P5 [extracellular] + pmet_HMR_1697 [cytosol] → 25(R)DHCA-CoA [cytosol] + AMP [cytosol] + PPi [cytosol]
   Genes: SLC27A5

293. Propionyl Coenzyme A C2-Trimethyltridecanoyltransferase, EC 2.3.1.154
   25(R)DHCA-CoA + CoA + O2 → chenodeoxycholoyl-CoA + H2O + propanoyl-CoA  (cytosol)

294. (No2)
   0.0095785 prot_O14975 [extracellular] + pmet_HMR_1697 [cytosol] → 25(R)DHCA-CoA [cytosol] + AMP [cytosol] + PPi [cytosol]
   Genes: SLC27A2

295. (reversible) (arm)
   3alpha,7alpha-dihydroxy-5beta-cholestanate + 2 H+ + NADH → pmet_HMR_1692_REV  (cytosol)
   Genes: ALDH3A2 or ALDH2 or ALDH1B1 or ALDH9A1 or ALDH7A1

296. (reversible) (No1)
   1.1574e-06 prot_P51648 [extracellular] + pmet_HMR_1692_REV [cytosol] → 3alpha,7alpha-dihydroxy-5beta-cholestan-26-al [cytosol] + H2O [cytosol] + NAD+ [cytosol]
   Genes: ALDH3A2

297. (reversible) (No2)
   1.1574e-06 prot_P05091 [extracellular] + pmet_HMR_1692_REV [cytosol] → 3alpha,7alpha-dihydroxy-5beta-cholestan-26-al [cytosol] + H2O [cytosol] + NAD+ [cytosol]
   Genes: ALDH2

298. (reversible) (No3)
   1.1574e-06 prot_P30837 [extracellular] + pmet_HMR_1692_REV [cytosol] → 3alpha,7alpha-dihydroxy-5beta-cholestan-26-al [cytosol] + H2O [cytosol] + NAD+ [cytosol]
   Genes: ALDH1B1

299. (reversible) (No4)
   1.1574e-06 prot_P49189 [extracellular] + pmet_HMR_1692_REV [cytosol] → 3alpha,7alpha-dihydroxy-5beta-cholestan-26-al [cytosol] + H2O [cytosol] + NAD+ [cytosol]
   Genes: ALDH9A1

300. (reversible) (No5)
   1.1574e-06 prot_P49419 [extracellular] + pmet_HMR_1692_REV [cytosol] → 3alpha,7alpha-dihydroxy-5beta-cholestan-26-al [cytosol] + H2O [cytosol] + NAD+ [cytosol]
   Genes: ALDH7A1

301. (No2)
   7.9365e-05 prot_P05091 [extracellular] + pmet_HMR_1692 [cytosol] → 3alpha,7alpha-dihydroxy-5beta-cholestanate [cytosol] + 2 H+ [cytosol] + NADH [cytosol]
   Genes: ALDH2

302. (No3)
   7.9365e-05 prot_P30837 [extracellular] + pmet_HMR_1692 [cytosol] → 3alpha,7alpha-dihydroxy-5beta-cholestanate [cytosol] + 2 H+ [cytosol] + NADH [cytosol]
   Genes: ALDH1B1

303. (No4)
   7.9365e-05 prot_P49189 [extracellular] + pmet_HMR_1692 [cytosol] → 3alpha,7alpha-dihydroxy-5beta-cholestanate [cytosol] + 2 H+ [cytosol] + NADH [cytosol]
   Genes: ALDH9A1

304. (No5)
   7.9365e-05 prot_P49419 [extracellular] + pmet_HMR_1692 [cytosol] → 3alpha,7alpha-dihydroxy-5beta-cholestanate [cytosol] + 2 H+ [cytosol] + NADH [cytosol]
   Genes: ALDH7A1

305. (reversible) (No2)
   0.00038742 prot_P28332 [extracellular] + pmet_HMR_1684_REV [cytosol] → 3alpha,7alpha-dihydroxy-5beta-cholestan-26-al [cytosol] + H+ [cytosol] + NADH [cytosol]
   Genes: ADH6

306. (reversible) (No3)
   0.00038742 prot_P07327 [extracellular] + pmet_HMR_1684_REV [cytosol] → 3alpha,7alpha-dihydroxy-5beta-cholestan-26-al [cytosol] + H+ [cytosol] + NADH [cytosol]
   Genes: ADH1A

307. (reversible) (No4)
   0.00038742 prot_P40394 [extracellular] + pmet_HMR_1684_REV [cytosol] → 3alpha,7alpha-dihydroxy-5beta-cholestan-26-al [cytosol] + H+ [cytosol] + NADH [cytosol]
   Genes: ADH7

308. (reversible) (No5)
   0.00038742 prot_P00325 [extracellular] + pmet_HMR_1684_REV [cytosol] → 3alpha,7alpha-dihydroxy-5beta-cholestan-26-al [cytosol] + H+ [cytosol] + NADH [cytosol]
   Genes: ADH1B

309. (reversible) (No6)
   1.5288e-07 prot_P11766 [extracellular] + pmet_HMR_1684_REV [cytosol] → 3alpha,7alpha-dihydroxy-5beta-cholestan-26-al [cytosol] + H+ [cytosol] + NADH [cytosol]
   Genes: ADH5

310. (reversible) (No7)
   0.00038742 prot_P08319 [extracellular] + pmet_HMR_1684_REV [cytosol] → 3alpha,7alpha-dihydroxy-5beta-cholestan-26-al [cytosol] + H+ [cytosol] + NADH [cytosol]
   Genes: ADH4

311. (reversible) (No8)
   0.00038742 prot_P00326 [extracellular] + pmet_HMR_1684_REV [cytosol] → 3alpha,7alpha-dihydroxy-5beta-cholestan-26-al [cytosol] + H+ [cytosol] + NADH [cytosol]
   Genes: ADH1C